Phenylalanine metabolism in Pseudomonas aeruginosa
Subsystem of Pseudomonas_aeruginosa_T38079_SEED_model (liaochen1988/Source_code_for_Pseudomonas_Metabolomics_Paper), a genome-scale metabolic model of Pseudomonas aeruginosa. It holds 9 reactions and 23 genes.
The model file names no subsystems; reactions are grouped by the subsystem or pathway that their identifiers have in BiGG, VMH, KEGG or MetaCyc, so a group may be only a fragment of its pathway.

1. 2-phenylacetamide amidohydrolase (rxn01843_c0), EC 3.5.1.4
   H2O + H+ + 2-Phenylacetamide <-> NH3 + PACT  (cytosol_0)
   Genes: fig|287.6628.peg.1419 or fig|287.6628.peg.1205 or fig|287.6628.peg.3049 or fig|287.6628.peg.1646

2. Phenylacetaldehyde:NAD+ oxidoreductase (rxn01840_c0), EC 1.2.1.39, 1.2.1.5
   H2O + NAD + alpha-Tolualdehyde <-> NADH + H+ + PACT  (cytosol_0)
   Genes: fig|287.6628.peg.916

3. acetaldehyde:NAD+ oxidoreductase (CoA-acetylating) (rxn00171_c0), EC 1.2.1.10
   NAD + CoA + Acetaldehyde <-> NADH + Acetyl-CoA + H+  (cytosol_0)
   Genes: fig|287.6628.peg.3368

4. L Phenylalanine tetrahydrobiopterin oxygen oxidoreductase 4 hydroxylating (rxn01315_c0), EC 1.14.16.1
   O2 + L-Phenylalanine + Tetrahydrobiopterin -> H2O + L-Tyrosine + Dihydrobiopterin  (cytosol_0)
   Genes: fig|287.6628.peg.4551

5. L phenylalanine carboxy lyase phenylethylamine forming (rxn00497_c0), EC 4.1.1.28, 4.1.1.53
   L-Phenylalanine + H+ -> CO2 + Phenethylamine  (cytosol_0)
   Genes: fig|287.6628.peg.1329 or fig|287.6628.peg.1328

6. (S)-3-hydroxyacyl-CoA:NAD+ oxidoreductase (rxn04750_c0), EC 1.1.1.157, 1.1.1.35
   NAD + 4 H+ + (3S)-3-Hydroxyadipyl-CoA <-> NADH + 3-Oxoadipyl-CoA  (cytosol_0)
   Genes: ((fig|287.6628.peg.6041 or fig|287.6628.peg.3757 or fig|287.6628.peg.3644 or fig|287.6628.peg.2659 or fig|287.6628.peg.2013) and unknown gene) or (fig|287.6628.peg.3757 or fig|287.6628.peg.6041 or fig|287.6628.peg.3644 or fig|287.6628.peg.2659 or fig|287.6628.peg.2013)

7. L phenylalanine ammonia lyase trans cinnamate forming (rxn00495_c0), EC 4.3.1.24, 4.3.1.25, 4.3.1.5
   L-Phenylalanine <-> NH3 + (E)-Cinnamate  (cytosol_0)
   Genes: fig|287.6628.peg.5934 or fig|287.6628.peg.5939

8. L-Phenylalanine:2-oxoglutarate aminotransferase (rxn00493_c0), EC 2.6.1.1, 2.6.1.5, 2.6.1.57
   2-Oxoglutarate + L-Phenylalanine <-> L-Glutamate + Phenylpyruvate  (cytosol_0)
   Genes: fig|287.6628.peg.1884 or (fig|287.6628.peg.5088 and fig|287.6628.peg.1865) or fig|287.6628.peg.2684 or (fig|287.6628.peg.1884 or fig|287.6628.peg.4553)

9. Phenylpyruvate:oxygen oxidoreductase (hydroxylating,decarboxylating) (rxn00999_c0), EC 1.13.11.27
   O2 + Phenylpyruvate -> CO2 + 2-Hydroxyphenylacetate  (cytosol_0)
   Genes: (fig|287.6628.peg.267 or fig|287.6628.peg.4558) or (fig|287.6628.peg.267 or fig|287.6628.peg.4558)